Histidine metabolism - Bradyrhizobium sp. 62B
KEGG pathway bray00340
Organism: Bradyrhizobium sp. 62B (Prokaryotes > Bacteria > Alphaproteobacteria > Bradyrhizobium)
Projected from a reference pathway through KEGG orthologs, so not all of it need apply to this organism.
Only part of this genome's gene assignments is listed here.
Class: Metabolism > Amino acid metabolism

Histidine biosynthesis, PRPP => histidine (module M00026, complete in this genome):
1. 5-Phospho-alpha-D-ribose 1-diphosphate <=> 1-(5-Phospho-D-ribosyl)-ATP. 1-(5-Phospho-D-ribosyl)-ATP + Diphosphate <=> ATP + 5-Phospho-alpha-D-ribose 1-diphosphate (R01071, EC 2.4.2.17). Catalysed by ATP phosphoribosyltransferase: hisG (ML401_04515).
2. 1-(5-Phospho-D-ribosyl)-ATP => Phosphoribosyl-AMP. 1-(5-Phospho-D-ribosyl)-ATP + H2O <=> Phosphoribosyl-AMP + Diphosphate (R04035, EC 3.6.1.31). Catalysed by phosphoribosyl-ATP pyrophosphohydrolase: ML401_34710.
3. Phosphoribosyl-AMP => 5-(5-Phospho-D-ribosylaminoformimino)-1-(5-phosphoribosyl)-imidazole-4-carboxamide. Phosphoribosyl-AMP + H2O <=> 5-(5-Phospho-D-ribosylaminoformimino)-1-(5-phosphoribosyl)-imidazole-4-carboxamide (R04037, EC 3.5.4.19). Catalysed by phosphoribosyl-AMP cyclohydrolase: hisI (ML401_20785).
4. 5-(5-Phospho-D-ribosylaminoformimino)-1-(5-phosphoribosyl)-imidazole-4-carboxamide <=> N-(5'-Phospho-D-1'-ribulosylformimino)-5-amino-1-(5''-phospho-D-ribosyl)-4-imidazolecarboxamide (R04640, EC 5.3.1.16). Catalysed by phosphoribosylformimino-5-aminoimidazole carboxamide ribotide isomerase: hisA (ML401_34720).
5. N-(5'-Phospho-D-1'-ribulosylformimino)-5-amino-1-(5''-phospho-D-ribosyl)-4-imidazolecarboxamide => D-erythro-1-(Imidazol-4-yl)glycerol 3-phosphate. N-(5'-Phospho-D-1'-ribulosylformimino)-5-amino-1-(5''-phospho-D-ribosyl)-4-imidazolecarboxamide + L-Glutamine <=> D-erythro-1-(Imidazol-4-yl)glycerol 3-phosphate + 1-(5'-Phosphoribosyl)-5-amino-4-imidazolecarboxamide + L-Glutamate (R04558, EC 4.3.2.10). Catalysed by imidazole glycerol-phosphate synthase subunit HisH: hisH (ML401_23100), hisH (ML401_23130), hisH (ML401_34725).
6. D-erythro-1-(Imidazol-4-yl)glycerol 3-phosphate => 3-(Imidazol-4-yl)-2-oxopropyl phosphate. D-erythro-1-(Imidazol-4-yl)glycerol 3-phosphate <=> 3-(Imidazol-4-yl)-2-oxopropyl phosphate + H2O (R03457, EC 4.2.1.19). Catalysed by imidazoleglycerol-phosphate dehydratase: hisB (ML401_34735).
7. 3-(Imidazol-4-yl)-2-oxopropyl phosphate <=> L-Histidinol phosphate. L-Histidinol phosphate + 2-Oxoglutarate <=> 3-(Imidazol-4-yl)-2-oxopropyl phosphate + L-Glutamate (R03243, EC 2.6.1.9). Catalysed by histidinol-phosphate aminotransferase: hisC (ML401_03500).
8. L-Histidinol phosphate => L-Histidinol. L-Histidinol phosphate + H2O <=> L-Histidinol + Orthophosphate (R03013, EC 3.1.3.15). Catalysed by histidinol-phosphatase: hisN (ML401_04000).
9. L-Histidinol => L-Histidinal. L-Histidinol + NAD+ <=> L-Histidinal + NADH + H+ (R03012, EC 1.1.1.23). Catalysed by histidinol dehydrogenase: hisD (ML401_31495).
10. L-Histidinal => L-Histidine. L-Histidinal + H2O + NAD+ <=> L-Histidine + NADH + H+ (R01163, EC 1.1.1.23). Catalysed by histidinol dehydrogenase: hisD.

Histidine degradation, histidine => N-formiminoglutamate => glutamate (module M00045, partly present):
1. L-Histidine => Urocanate. L-Histidine <=> Urocanate + Ammonia (R01168, EC 4.3.1.3). Catalysed by histidine ammonia-lyase: hutH (ML401_25225).
2. Urocanate => 4-Imidazolone-5-propanoate. 4-Imidazolone-5-propanoate <=> Urocanate + H2O (R02914, EC 4.2.1.49). Catalysed by urocanate hydratase: hutU (ML401_25220).
3. 4-Imidazolone-5-propanoate => N-Formimino-L-glutamate. 4-Imidazolone-5-propanoate + H2O <=> N-Formimino-L-glutamate (R02288, EC 3.5.2.7). Catalysed by imidazolonepropionase: hutI (ML401_25230).
4. N-Formimino-L-glutamate => N-Formyl-L-glutamate. Reaction R02286.
5. N-Formyl-L-glutamate => L-Glutamate. Reaction R00525.

Further reactions:
- L-Glutamate + L-Cysteine => gamma-L-Glutamyl-L-cysteine. ATP + L-Glutamate + L-Cysteine <=> ADP + Orthophosphate + gamma-L-Glutamyl-L-cysteine (R00894, EC 6.3.2.2). Catalysed by glutamate---cysteine ligase: ML401_02890.
- L-Histidine => Hercynine. L-Histidine + 3 S-Adenosyl-L-methionine + H+ <=> Hercynine + 3 S-Adenosyl-L-homocysteine (R01169, EC 2.1.1.44). Catalysed by L-histidine Nalpha-methyltransferase: egtD (ML401_21755).

Modules complete in this genome:
- Histidine biosynthesis, PRPP => histidine (M00026)
